iCW773_rump (kaistsystemsbiology/MEResource): Oxidative Phosphorylation
Organism: an organism or community that the file does not name
37 reactions and 30 genes.
The model file names no subsystems; reactions are grouped by the subsystem or pathway that their identifiers have in BiGG, VMH, KEGG or MetaCyc, so a group may be only a fragment of its pathway.

reaction | equation | compartment | EC | gene rule | PMID
cytochrome oxidase bd (ubiquinol-8: 2 protons) | 2 H+ [cytoplasm] + 0.5 O2 [cytoplasm] + Ubiquinol-8 [cytoplasm] => H2O [cytoplasm] + 2 H+ [extracellular] + Ubiquinone-8 [cytoplasm] | several | - | cg2406 [g98] and cg2409 [g99] and cg2780 [g100] | -
cytochrome oxidase bo3 (ubiquinol-8: 4 protons) | 4 H+ [cytoplasm] + 0.5 O2 [cytoplasm] + Ubiquinol-8 [cytoplasm] => H2O [cytoplasm] + 4 H+ [extracellular] + Ubiquinone-8 [cytoplasm] | several | - | cg2406 [g98] and cg2409 [g99] and cg2780 [g100] | -
glycerol-3-phosphate dehydrogenase (ubiquinone-8) | Glycerol 3-phosphate + Ubiquinone-8 => Dihydroxyacetone phosphate + Ubiquinol-8 | cytoplasm | - | cg1853 [g188] | -
L-Lactate dehydrogenase (ubiquinone) | L-Lactate + Ubiquinone-8 => Pyruvate + Ubiquinol-8 | cytoplasm | 1.1.2.3 | cg3227 [g288] | -
pyruvate oxidase | H2O + Pyruvate + Ubiquinone-8 => Acetate + CO2 + Ubiquinol-8 | cytoplasm | - | cg2891 [g406] | -
Nitrate reductase (Ubiquinol-8) | 2 H+ [cytoplasm] + Nitrate [cytoplasm] + Ubiquinol-8 [cytoplasm] => H2O [cytoplasm] + 2 H+ [extracellular] + Nitrite [cytoplasm] + Ubiquinone-8 [cytoplasm] | several | - | cg1341 [g364] and cg1342 [g365] and cg1343 [g366] and cg1344 [g367] | -
nitrite Reductase (NADH) | 5 H+ + 3 NADH + Nitrite => 2 H2O + 3 NAD+ + Ammonium | cytoplasm | 1.7.1.15, 1.7.1.4 | - | -
NADH dehydrogenase (ubiquinone-8 & 3 protons) | 4 H+ [cytoplasm] + NADH [cytoplasm] + Ubiquinone-8 [cytoplasm] => 3 H+ [extracellular] + NAD+ [cytoplasm] + Ubiquinol-8 [cytoplasm] | several | 1.6.5.3 | cg0326 [g373] | -
thioredoxin reductase (NADPH) | H+ + NADPH + Oxidized thioredoxin => NADP+ + Reduced thioredoxin | cytoplasm | 1.6.4.5, 1.8.1.9 | cg3422 [g534] and cg3299 [g535] | -
ATP synthase (four protons for one ATP) | ADP [cytoplasm] + 4 H+ [extracellular] + Phosphate [cytoplasm] <=> ATP [cytoplasm] + H2O [cytoplasm] + 3 H+ [cytoplasm] | several | 3.6.3.14 | cg1362 [g693] and cg1362 [g693] and cg1364 [g694] and cg1365 [g695] and cg1366 [g696] and cg1367 [g697] and cg1368 [g698] and cg1369 [g699] | -
Carnitine-CoA Ligase | ATP + CoA + L-Carnitine => ADP + L-Carnitinyl-CoA + Phosphate | cytoplasm | - | cg1353 [g700] | -
D-Carnitine-CoA Ligase | ATP + CoA + D-Carnitine => ADP + D-carnitinyl-CoA + Phosphate | cytoplasm | - | cg1353 [g700] | -
Crotonobetaine-CoA Ligase | ATP + CoA + crotonobetaine => ADP + Crotonobetainyl-CoA + Phosphate | cytoplasm | - | cg1353 [g700] | -
formate dehydrogenase (quinone-8) | Formate [extracellular] + 2 H+ [cytoplasm] + Ubiquinone-8 [cytoplasm] => CO2 [cytoplasm] + H+ [extracellular] + Ubiquinol-8 [cytoplasm] | several | - | cg0616 [g701] or cg0618 [g702] | -
hydrogenase (ubiquinone-8: 2 protons) | H2 [cytoplasm] + 2 H+ [cytoplasm] + Ubiquinone-8 [cytoplasm] => 2 H+ [extracellular] + Ubiquinol-8 [cytoplasm] | several | - | - | -
D-lactate dehydrogenase | D-Lactate + Ubiquinone-8 => Pyruvate + Ubiquinol-8 | cytoplasm | - | cg1027 [g703] | -
NADH dehydrogenase (ubiquinone-8 ) | H+ + NADH + Ubiquinone-8 => NAD+ + Ubiquinol-8 | cytoplasm | - | cg0404 [g704] | -
NADPH Quinone Reductase (Ubiquinone-8) | H+ + NADPH + Ubiquinone-8 => NADP+ + Ubiquinol-8 | cytoplasm | - | cg1771 [g705] or cg2795 [g706] or cg3332 [g707] or cg0251 [g708] | -
succinate dehydrogenase (irreversible) | Ubiquinone-8 + Succinate => Fumarate + Ubiquinol-8 | cytoplasm | - | - | -
cytochrome oxidase bd (menaquinol-8: 2 protons) | 2 H+ [cytoplasm] + Menaquinol 8 [cytoplasm] + 0.5 O2 [cytoplasm] => H2O [cytoplasm] + 2 H+ [extracellular] + Menaquinone 8 [cytoplasm] | several | - | cg2406 [g98] and cg2409 [g99] and cg2780 [g100] | -
L-Lactate dehydrogenase (menaquinone) | L-Lactate + Menaquinone 8 => Menaquinol 8 + Pyruvate | cytoplasm | 1.1.2.3 | cg3227 [g288] | -
Dimethyl sulfoxide reductase (Menaquinol 8) | Dimethyl sulfoxide [extracellular] + Menaquinol 8 [cytoplasm] => Dimethyl sulfide [extracellular] + H2O [extracellular] + Menaquinone 8 [cytoplasm] | several | - | - | -
NADH dehydrogenase (menaquinone-8 & 0 protons) | H+ + Menaquinone 8 + NADH => Menaquinol 8 + NAD+ | cytoplasm | - | cg1656 [g369] | -
Nitrate reductase (Menaquinol-8) | 2 H+ [cytoplasm] + Menaquinol 8 [cytoplasm] + Nitrate [cytoplasm] => H2O [cytoplasm] + 2 H+ [extracellular] + Menaquinone 8 [cytoplasm] + Nitrite [cytoplasm] | several | - | - | -
NADH dehydrogenase (menaquinone-8 & 3 protons) | 4 H+ [cytoplasm] + Menaquinone 8 [cytoplasm] + NADH [cytoplasm] => 3 H+ [extracellular] + Menaquinol 8 [cytoplasm] + NAD+ [cytoplasm] | several | 1.6.5.3 | cg0326 [g373] | -
Trimethylamine N-oxide reductase (menaquinol 8) | H+ [extracellular] + Menaquinol 8 [cytoplasm] + Trimethylamine N-oxide [extracellular] => H2O [extracellular] + Menaquinone 8 [cytoplasm] + trimethylamine [extracellular] | several | - | - | -
Formate Dehydrogenase (menaquinone-8) | Formate [extracellular] + 2 H+ [cytoplasm] + Menaquinone 8 [cytoplasm] => CO2 [cytoplasm] + H+ [extracellular] + Menaquinol 8 [cytoplasm] | several | - | cg0616 [g701] or cg0618 [g702] | -
glycerol-3-phosphate dehydrogenase (menaquinone-8) | Glycerol 3-phosphate + Menaquinone 8 => Dihydroxyacetone phosphate + Menaquinol 8 | cytoplasm | - | - | -
Hydrogenase (menaquinone8: 2 protons) | H2 [cytoplasm] + 2 H+ [cytoplasm] + Menaquinone 8 [cytoplasm] => 2 H+ [extracellular] + Menaquinol 8 [cytoplasm] | several | - | - | -
NADPH Quinone Reductase (Menaquinone-8) | H+ + Menaquinone 8 + NADPH => Menaquinol 8 + NADP+ | cytoplasm | - | cg1771 [g705] or cg2795 [g706] or cg3332 [g707] or cg0251 [g708] | -
NADH dehydrogenase (demethylmenaquinone-8 & 3 protons) | 2-Demethylmenaquinone 8 [cytoplasm] + 4 H+ [cytoplasm] + NADH [cytoplasm] => 2-Demethylmenaquinol 8 [cytoplasm] + 3 H+ [extracellular] + NAD+ [cytoplasm] | several | 1.6.5.3 | cg0326 [g373] | -
Dimethyl sulfoxide reductase (Demethylmenaquinol 8) | 2-Demethylmenaquinol 8 [cytoplasm] + Dimethyl sulfoxide [extracellular] => 2-Demethylmenaquinone 8 [cytoplasm] + Dimethyl sulfide [extracellular] + H2O [extracellular] | several | - | - | -
glycerol-3-phosphate dehydrogenase (demethylmenaquinone-8) | 2-Demethylmenaquinone 8 + Glycerol 3-phosphate => 2-Demethylmenaquinol 8 + Dihydroxyacetone phosphate | cytoplasm | 1.1.99.5 | - | -
Trimethylamine N-oxide reductase (demethylmenaquinol 8) | 2-Demethylmenaquinol 8 [cytoplasm] + H+ [extracellular] + Trimethylamine N-oxide [extracellular] => 2-Demethylmenaquinone 8 [cytoplasm] + H2O [extracellular] + trimethylamine [extracellular] | several | - | - | -
Hydrogenase (Demethylmenaquinone-8: 2 protons) | 2-Demethylmenaquinone 8 [cytoplasm] + H2 [cytoplasm] + 2 H+ [cytoplasm] => 2-Demethylmenaquinol 8 [cytoplasm] + 2 H+ [extracellular] | several | 1.18.99.1 | - | -
NADH dehydrogenase (demethylmenaquinone-8 & 0 protons) | 2-Demethylmenaquinone 8 + H+ + NADH => 2-Demethylmenaquinol 8 + NAD+ | cytoplasm | - | - | -
NADPH Quinone Reductase (2-Demethylmenaquinone-8) | 2-Demethylmenaquinone 8 + H+ + NADPH => 2-Demethylmenaquinol 8 + NADP+ | cytoplasm | - | cg1771 [g705] or cg2795 [g706] or cg3332 [g707] or cg0251 [g708] | -

Genes: cg2406, cg2409, cg2780, cg1853, cg3227, cg1341, cg1342, cg1343, cg1344, cg1656, cg0326, cg2891, cg3422, cg3299, cg1362, cg1364, cg1365, cg1366, cg1367, cg1368, cg1369, cg1353, cg0616, cg0618, cg1027, cg0404, cg1771, cg2795, cg3332, cg0251